MetaCyc:phytyl diphosphate biosynthesis in Arabidopsis thaliana
Subsystem of pcm.v1 (emilpaulitz/PCM), a genome-scale metabolic model of Arabidopsis thaliana. It holds 3 reactions and 10 genes.

reaction | equation | compartment | EC | gene rule | PMID
tetrahydrogeranylgeranyl-diphosphate:NADP+ oxidoreductase | NADPH + H+, proton + Dihydrogeranylgeranyl diphosphate -> NADP+ + Tetrahydrogeranylgeranyl diphosphate | chloroplast | - | POR C [At1g03630] or AT1G15710 [At1g15710] or MOD1 [At2g05990] or AT4G13010 [At4g13010] or AOR [At1g23740] or AT1G74470 [At1g74470] or PORB [At4g27440] or PYD1 [At3g17810] or PORA [At5g54190] or PCB2 [At5g18660] | -
phytyl-diphosphate:NADP+ oxidoreductase | NADPH + Tetrahydrogeranylgeranyl diphosphate -> NADP+ + 2 H+, proton + [PR010401] Phytyl_diphosphate | chloroplast | - | POR C [At1g03630] or AT1G15710 [At1g15710] or MOD1 [At2g05990] or AT4G13010 [At4g13010] or AOR [At1g23740] or AT1G74470 [At1g74470] or PORB [At4g27440] or PYD1 [At3g17810] or PORA [At5g54190] or PCB2 [At5g18660] | -
dihydrogeranylgeranyl-diphosphate:NADP+ oxidoreductase | NADPH + 4 H+, proton + Geranylgeranyl_diphosphate -> NADP+ + Dihydrogeranylgeranyl diphosphate | chloroplast | - | POR C [At1g03630] or AT1G15710 [At1g15710] or MOD1 [At2g05990] or AT4G13010 [At4g13010] or AOR [At1g23740] or AT1G74470 [At1g74470] or PORB [At4g27440] or PYD1 [At3g17810] or PORA [At5g54190] or PCB2 [At5g18660] | -

Genes: POR C, AT1G15710, MOD1, AT4G13010, AOR, AT1G74470, PORB, PYD1, PORA, PCB2